Cardiolipin Biosynthesis CL(18:0/18:1(9Z)/18:0/18:1(9Z)) (SMP0093626, PW094647)

Organism: Rattus norvegicus
Category: Metabolic

Description
Cardiolipin (CL) is an important component of the inner mitochondrial membrane where it constitutes about 20% of the total lipid composition. It is essential for the optimal function of numerous enzymes that are involved in mitochondrial energy metabolism (Wikipedia). Cardiolipin biosynthesis occurs mainly in the mitochondria, but there also exists an alternative synthesis route for CDP-diacylglycerol that takes place in the endoplasmic reticulum. This second route may supplement this pathway. All membrane-localized enzymes are coloured dark green in the image. First, dihydroxyacetone phosphate (or glycerone phosphate) from glycolysis is used by the cytosolic enzyme glycerol-3-phosphate dehydrogenase [NAD(+)] to synthesize sn-glycerol 3-phosphate. Second, the mitochondrial outer membrane enzyme glycerol-3-phosphate acyltransferase esterifies an acyl-group to the sn-1 position of sn-glycerol 3-phosphate to form 1-acyl-sn-glycerol 3-phosphate (lysophosphatidic acid or LPA). Third, the enzyme 1-acyl-sn-glycerol-3-phosphate acyltransferase converts LPA into phosphatidic acid (PA or 1,2-diacyl-sn-glycerol 3-phosphate) by esterifying an acyl-group to the sn-2 position of the glycerol backbone. PA is then transferred to the inner mitochondrial membrane to continue cardiolipin synthesis. Fourth, magnesium-dependent phosphatidate cytidylyltransferase catalyzes the conversion of PA into CDP-diacylglycerol. Fifth, CDP-diacylglycerol--glycerol-3-phosphate 3-phosphatidyltransferase synthesizes phosphatidylglycerophosphate (PGP). Sixth, phosphatidylglycerophosphatase and protein-tyrosine phosphatase dephosphorylates PGP to form phosphatidylglycerol (PG). Last, cardiolipin synthase catalyzes the synthesis of cardiolipin by transferring a phosphatidyl group from a second CDP-diacylglycerol to PG. It requires a divalent metal cation cofactor.

Reactions and transport
1. NADH + Dihydroxyacetone phosphate + Hydrogen Ion => NAD + Glycerol 3-phosphate; catalysed by Glycerol-3-phosphate dehydrogenase [NAD(+)], cytoplasmic (Gpd1l)
2. Stearoyl-CoA + Glycerol 3-phosphate => Coenzyme A + LPA(18:0/0:0); catalysed by Glycerol-3-phosphate acyltransferase 2, mitochondrial (Gpat2)
3. LPA(18:0/0:0) + Oleoyl-CoA => Coenzyme A + PA(18:0/18:1(9Z)); catalysed by 1-acylglycerol-3-phosphate O-acyltransferase 1
4. Transport: PA(18:0/18:1(9Z)) [Mitochondrial Outer Membrane] => PA(18:0/18:1(9Z)) [Mitochondrial Inner Membrane]
5. Cytidine triphosphate + PA(18:0/18:1(9Z)) => CDP-DG(18:0/18:1(9Z)) + Pyrophosphate; catalysed by Phosphatidate cytidylyltransferase (Cds2); EC 2.7.7.41
6. CDP-DG(18:0/18:1(9Z)) + Glycerol 3-phosphate => Cytidine monophosphate + PGP(18:0/18:1(9Z)); catalysed by CDP-diacylglycerol--glycerol-3-phosphate 3-phosphatidyltransferase (Pgs1); EC 2.7.8.5
7. Water + PGP(18:0/18:1(9Z)) => PG(18:0/18:1(9Z)) + Phosphate; catalysed by Phosphatidylglycerophosphatase and protein-tyrosine phosphatase 1 (Ptpmt1)
8. PG(18:0/18:1(9Z)) + CDP-DG(18:0/18:1(9Z)) => Cytidine monophosphate + CL(18:0/18:1(9Z)/18:0/18:1(9Z)); catalysed by Cardiolipin synthase (CMP-forming) (Crls1)

Linked pathways
Glycolysis via Dihydroxyacetone phosphate

Proteins
Phosphatidate cytidylyltransferase (Cds2, G3V8W2); Phosphatidylglycerophosphatase and protein-tyrosine phosphatase 1 (Ptpmt1, G3V7B6); CDP-diacylglycerol--glycerol-3-phosphate 3-phosphatidyltransferase (Pgs1, D4A5W8); Cardiolipin synthase (CMP-forming) (Crls1, Q5U2V5); Glycerol-3-phosphate dehydrogenase [NAD(+)] (Gpd1l, D3ZAP9); Glycerol-3-phosphate acyltransferase 2, mitochondrial (Gpat2, D3ZI76); 1-acylglycerol-3-phosphate O-acyltransferase 1

Metabolites
CDP-DG(18:0/18:1(9Z)); CL(18:0/18:1(9Z)/18:0/18:1(9Z)); Coenzyme A; Cytidine monophosphate; Cytidine triphosphate; Dihydroxyacetone phosphate; Glycerol 3-phosphate; Hydrogen Ion; LPA(18:0/0:0); NAD; NADH; Oleoyl-CoA; PA(18:0/18:1(9Z)); PG(18:0/18:1(9Z)); PGP(18:0/18:1(9Z)); Phosphate; Pyrophosphate; Stearoyl-CoA; Water